Path2Models BMID000000142244: D-Arginine and D-ornithine metabolism
Organism: Bacillus amyloliquefaciens subsp. plantarum UCMB5036
3 reactions and 1 gene.
The model assigns no subsystems; reactions are grouped by the KEGG pathway of their KEGG reaction, so a group may be only a fragment of its pathway. Arrows are two-way because the pipeline did not curate directions.

1. D-Arginine:2-oxoglutarate aminotransferase (MNXR15203_i), EC 2.6.1.21
   D-argininium(1+) + a 2-oxocarboxylate <-> 5-guanidino-2-oxopentanoate + a D-amino acid  (intracellular)
   Genes: BAM5036_0891

2. D-Ornithine:2-oxoglutarate aminotransferase (MNXR15056_i), EC 2.6.1.21
   D-ornithinium(1+) + a 2-oxocarboxylate <-> 5-amino-2-oxopentanoic acid zwitterion + a D-amino acid  (intracellular)
   Genes: BAM5036_0891

3. D-Ornithine:oxygen oxidoreductase (deaminating) (MNXR1771_i), EC 1.4.3.3
   NH4(+) + 5-amino-2-oxopentanoic acid zwitterion + hydrogen peroxide <-> D-ornithinium(1+) + H2O + dioxygen  (intracellular)
   Genes: BAM5036_0891